Nicotinate and nicotinamide metabolism in Clostridiales bacterium UBA7273 / Firmicutes bacterium CAG:240 (metagenomic species pangenome msp_0106)
Subsystem of Gut microbiome atlas model msp_0106, a genome-scale metabolic model of Clostridiales bacterium UBA7273 / Firmicutes bacterium CAG:240 (metagenomic species pangenome msp_0106). It holds 18 reactions.
The model file names no subsystems; reactions are grouped by the subsystem or pathway that their identifiers have in BiGG, VMH, KEGG or MetaCyc, so a group may be only a fragment of its pathway.

1. NAD+ phosphohydrolase (rxn00076), EC 3.6.1.22, 3.6.1.9
   H2O + NAD → AMP + Nicotinamide ribonucleotide  (cytosol)

2. ATP:nicotinamide-nucleotide adenylyltransferase (rxn00105), EC 2.7.7.1, 2.7.7.18
   ATP + Nicotinamide ribonucleotide ⇌ NAD + PPi  (cytosol)

3. Nicotinamide-D-ribonucleotide amidohydrolase (rxn01669), EC 3.5.1.42
   H2O + Nicotinamide ribonucleotide → NH3 + Nicotinate ribonucleotide  (cytosol)

4. Nicotinate D-ribonucleotide:pyrophosphate phosphoribosyltransferase (rxn01265), EC 2.4.2.11
   PPi + Nicotinate ribonucleotide ⇌ H+ + PRPP + Niacin  (cytosol)

5. Nicotinate D-ribonucleoside:orthophosphate ribosyltransferase (rxn01647), EC 2.4.2.1
   Phosphate + Nicotinate D-ribonucleoside ⇌ Niacin + Ribose 1-phosphate  (cytosol)

6. N-Ribosylnicotinamide:orthophosphate ribosyltransferase (rxn01646), EC 2.4.2.1
   Phosphate + N-Ribosylnicotinamide ⇌ Nicotinamide + Ribose 1-phosphate  (cytosol)

7. ATP:nicotinamide-nucleotide adenylyltransferase (rxn02155), EC 2.7.7.1, 2.7.7.18
   ATP + Nicotinate ribonucleotide ⇌ PPi + Deamido-NAD  (cytosol)

8. Deamino-NAD+:ammonia ligase (AMP-forming) (rxn00138), EC 6.3.1.5
   ATP + NH3 + Deamido-NAD → NAD + PPi + AMP  (cytosol)

9. Deamido-NAD+:L-glutamine amido-ligase (AMP-forming) (rxn00190), EC 6.3.5.1
   H2O + ATP + L-Glutamine + Deamido-NAD → NAD + PPi + AMP + L-Glutamate  (cytosol)

10. Deamino-NAD+ nucleotidohydrolase (rxn02154), EC 3.6.1.9, 3.6.1.22
   H2O + Deamido-NAD → AMP + Nicotinate ribonucleotide  (cytosol)

11. Nicotinate D-ribonucleotide phosphohydrolase (rxn02400), EC 3.1.3.5
   H2O + Nicotinate ribonucleotide → Phosphate + H+ + Nicotinate D-ribonucleoside  (cytosol)

12. Nicotinamide ribonucleotide phosphohydrolase (rxn01670), EC 3.1.3.5
   H2O + Nicotinamide ribonucleotide → Phosphate + H+ + N-Ribosylnicotinamide  (cytosol)

13. ATP:NAD+ 2'-phosphotransferase (rxn00077), EC 2.7.1.23
   ATP + NAD → NADP + ADP  (cytosol)

14. nicotinate:NADP+ 6-oxidoreductase (hydroxylating) (rxn01261), EC 1.17.1.5
   NADPH + H+ + 6-Hydroxynicotinate → H2O + NADP + Niacin  (cytosol)

15. 2,3-Dimethylmalate hydro-lyase (rxn02202), EC 4.2.1.85
   2,3-Dimethylmalate ⇌ H2O + Dimethylmaleic acid  (cytosol)

16. Pyrazinamidase (rxn02523), EC 3.5.1.-
   H2O + Maleamate → NH3 + Maleate  (cytosol)

17. L-aspartate:NADP+ oxidoreductase (deaminating) (rxn05117), EC 1.4.1.21
   NADP + L-Aspartate → NADPH + 2 H+ + Iminoaspartate  (cytosol)

18. L-aspartate:NAD+ oxidoreductase (deaminating) (rxn05119), EC 1.4.1.21
   NAD + L-Aspartate → NADH + 2 H+ + Iminoaspartate  (cytosol)